One subsystem of Veillonella_7 (cgj-tang/MAMBO_MCMC_run), a genome-scale metabolic model of an organism or community that the file does not name: 7 reactions and 3 genes.
The model file names no subsystems; reactions are grouped by the subsystem or pathway that their identifiers have in BiGG, VMH, KEGG or MetaCyc, so a group may be only a fragment of its pathway.

- ATP + Pyridoxal <=> ADP + Pyridoxal phosphate in the cytosol_0. ATP:pyridoxal 5'-phosphotransferase (EC 2.7.1.35), encoded by kb|g.2971.peg.121.
- ATP + PM <=> ADP + Pyridoxamine phosphate in the cytosol_0. ATP:pyridoxal 5'-phosphotransferase (EC 2.7.1.35), encoded by kb|g.2971.peg.121.
- ATP + Pyridoxol <=> ADP + Pyridoxine phosphate in the cytosol_0. ATP:pyridoxal 5'-phosphotransferase (EC 2.7.1.-, 2.7.1.35), encoded by kb|g.2971.peg.121.
- H2O + 4-(Phosphonooxy)-threonine => Phosphate + H+ + 4-Hydroxy-L-threonine in the cytosol_0. O-Phospho-4-hydroxy-L-threonine phospho-lyase (adding water) (EC 4.2.3.1), encoded by kb|g.2971.peg.41.
- H2O + NAD + D-Erythrose4-phosphate => NADH + 2 H+ + 4-Phosphoerythronate in the cytosol_0. D-erythrose 4-phosphate:NAD+ oxidoreductase (EC 1.2.1.72), encoded by kb|g.2971.peg.235.
- H+ + 2-Amino-3-oxo-4-phosphonooxybutyrate => CO2 + 3-Amino-2-oxopropyl phosphate in the cytosol_0. rxn05116, encoded by unknown gene.
- L-Glutamine + Glyceraldehyde3-phosphate + D-Ribulose5-phosphate => 3 H2O + Phosphate + Pyridoxal phosphate + L-Glutamate + 2 H+ in the cytosol_0. rxn05144, encoded by unknown gene.

Genes: kb|g.2971.peg.121, kb|g.2971.peg.41, kb|g.2971.peg.235

Subsystem: Vitamin B6 metabolism